E. coli iJR904 (bioasp/meneco-pp): Exchange and demand reactions
Organism: an organism or community that the file does not name
6 reactions.

Boundary reactions, extraorganism, both ways: 3-hydroxycinnamic acid; Dihydroxyacetone; D-Glyceraldehyde; Maltopentaose; Nicotinamide adenine dinucleotide; tartr-L.